C_symbiosum (DriesClose/Validation-PaRMMoSaHN): anandamide biosynthesis I
Organism: an organism or community that the file does not name
9 reactions and 1 gene.

- H2O + Glycerophosphocholine => H+ + Glycerol-3-phosphate + Choline in the cytosol. sn-Glycero-3-phosphocholine glycerophosphohydrolase (EC 3.1.4.46), encoded by NOEMGP_10485.
- H2O + sn-glycero-3-Phospho-1-inositol => H+ + Glycerol-3-phosphate + L-Inositol in the cytosol. 1-(sn-glycero-3-phospho)-1D-myo-inositol glycerophosphohydrolase (EC 3.1.4.46), encoded by NOEMGP_10485.
- H2O + Glycerophosphoethanolamine => H+ + Aminoethanol + Glycerol-3-phosphate in the cytosol. sn-Glycero-3-phosphoethanolamine glycerophosphohydrolase (EC 3.1.4.46), encoded by NOEMGP_10485.
- CDPcholine + 1,2-Diacyl-sn-glycerol => H+ + CMP + Lecithin in the cytosol. CDP-choline:1,2-diacyl-sn-glycerol cholinephosphotransferase (EC 2.7.8.2, 2.7.8.16), no gene assigned.
- CDPcholine + 1-Alkyl-2-acetyl-sn-glycerol <=> H+ + CMP + 2-Acetyl-1-alkyl-sn-glycero-3-phosphocholine in the cytosol. CDP-choline:1-alkyl-2-acetylglycerol cholinephosphotransferase (EC 2.7.8.2, 2.7.8.16), no gene assigned.
- CMP-2-trimethylaminoethylphosphonate + 1,2-Diacyl-sn-glycerol <=> H+ + CMP + Diacylglyceryl-2-trimethylaminoethylphosphonate in the cytosol. CMP-N-trimethyl-2-aminoethylphosphonate:1,2-diacylglycerol cholinephosphotransferase (EC 2.7.8.2, 2.7.8.16), no gene assigned.
- CDPcholine + 1-Alkyl-2-acylglycerol <=> H+ + CMP + 1-Radyl-2-acyl-sn-glycero-3-phosphocholine in the cytosol. rxn07266 (EC 2.7.8.2, 2.7.8.16), no gene assigned.
- H2O + Glycerophosphoserine => H+ + L-Serine + Glycerol-3-phosphate in the cytosol. Glycerophosphodiester phosphodiesterase (Glycerophosphoserine) (EC 3.1.4.46), encoded by NOEMGP_10485.
- H2O + Glycerophosphoglycerol => H+ + Glycerol-3-phosphate + Glycerol in the cytosol. Glycerophosphodiester phosphodiesterase (Glycerophosphoglycerol) (EC 3.1.4.46), encoded by NOEMGP_10485.